Lysine degradation in Rhodococcus jostii RHA1
Subsystem of KBase model GCF_000014565.1, a genome-scale metabolic model of Rhodococcus jostii RHA1. It holds 6 reactions and 34 genes.
The model file names no subsystems; reactions are grouped by the subsystem or pathway that their identifiers have in BiGG, VMH, KEGG or MetaCyc, so a group may be only a fragment of its pathway.

reaction | equation | compartment | EC | gene rule | PMID
L-lysine carboxy-lyase (cadaverine-forming) | L-Lysine + H+ => CO2 + Cadaverine | cytosol | 4.1.1.18 | RHA1_RS37115 | -
6-Amino-2-oxohexanoate cyclation | 2-Oxo-6-aminocaproate => H2O + H+ + delta1-Piperideine-2-carboxylate | cytosol | - | - | -
Butanoyl-CoA:(acceptor) 2,3-oxidoreductase | NADH + H+ + Crotonyl-CoA => NAD + Butyryl-CoA | cytosol | 1.3.1.44, 1.3.8.1 | RHA1_RS24755 or (RHA1_RS16445 and RHA1_RS13415 and RHA1_RS12870 and RHA1_RS13990 and RHA1_RS12850 and RHA1_RS34500 and RHA1_RS42275 and RHA1_RS02685 and RHA1_RS04965 and RHA1_RS25170 and RHA1_RS33170 and RHA1_RS25115 and RHA1_RS36275 and RHA1_RS11210 and RHA1_RS02025 and RHA1_RS24955 and RHA1_RS22620 and RHA1_RS22400 and RHA1_RS21845 and RHA1_RS36345 and RHA1_RS11450 and RHA1_RS09390 and RHA1_RS16230 and RHA1_RS13225 and RHA1_RS19190 and RHA1_RS42150 and RHA1_RS25660 and RHA1_RS07880 and RHA1_RS03470) | -
L-Lysine:oxygen 2-oxidoreductase (decarboxylating) | O2 + L-Lysine => H2O + CO2 + 5-Aminopentanamide | cytosol | 1.13.12.2 | RHA1_RS17140 | -
5-Aminopentanamide amidohydrolase | H2O + 5-Aminopentanamide => NH3 + 5-Aminopentanoate | cytosol | 3.5.1.30 | RHA1_RS17135 | -
N6-(L-1,3-Dicarboxypropyl)-L-lysine:NAD+ oxidoreductase | H2O + NAD + Saccharopine <=> NADH + L-Glutamate + H+ + 2-Aminoadipate 6-semialdehyde | cytosol | 1.5.1.9 | RHA1_RS36180 | -